Tryptophan metabolism in Bifidobacterium longum NCC2705
Subsystem of AGORA 1.03 Bifidobacterium longum NCC2705, a genome-scale metabolic model of Bifidobacterium longum NCC2705. It holds 9 reactions and 8 genes.

- chorismate + L-glutamine -> anthranilate + L-glutamate(1-) + H+ + pyruvate in the cytosol. anthranilate synthase (EC 4.1.3.27), encoded by (206672.9.peg.1007 or 206672.9.peg.1330) and 206672.9.peg.385.
- anthranilate + 5-Phospho-alpha-D-ribose 1-diphosphate -> Diphosphate + N-(5-Phospho-D-ribosyl)anthranilate in the cytosol. anthranilate phosphoribosyltransferase (EC 2.4.2.18), encoded by 206672.9.peg.279.
- N-(5-Phospho-D-ribosyl)anthranilate <-> 1-(2-Carboxyphenylamino)-1-deoxy-D-ribulose 5-phosphate in the cytosol. phosphoribosylanthranilate isomerase (EC 5.3.1.24), encoded by 206672.9.peg.149.
- 1-(2-Carboxyphenylamino)-1-deoxy-D-ribulose 5-phosphate + H+ -> C-(3-Indolyl)-glycerol 3-phosphate + CO2 + H2O in the cytosol. indole-3-glycerol-phosphate synthase (EC 4.1.1.48), encoded by 206672.9.peg.455.
- C-(3-Indolyl)-glycerol 3-phosphate + L-serine -> Glyceraldehyde 3-phosphate + H2O + L-tryptophan in the cytosol. tryptophan synthase (indoleglycerol phosphate) (EC 4.2.1.20), encoded by 206672.9.peg.454 and 206672.9.peg.455.
- 2-Oxoglutarate + L-tryptophan <-> L-glutamate(1-) + Indolepyruvate in the cytosol. tryptophan transaminase (EC 2.6.1.27), encoded by 206672.9.peg.145.
- C-(3-Indolyl)-glycerol 3-phosphate -> Glyceraldehyde 3-phosphate + Indole in the cytosol. tryptophan synthase (indoleglycerol phosphate) (EC 4.1.2.8, 4.2.1.20), encoded by 206672.9.peg.454 and 206672.9.peg.455.
- Indole + L-serine -> H2O + L-tryptophan in the cytosol. tryptophan synthase (indole) (EC 4.2.1.122, 4.2.1.20), encoded by 206672.9.peg.454 and 206672.9.peg.455.
- chorismate + Ammonium -> anthranilate + H2O + H+ + pyruvate in the cytosol. anthranilate synthase 2 (EC 4.1.3.27), encoded by (206672.9.peg.1007 or 206672.9.peg.1330) and 206672.9.peg.385.